A KEGG organism pathway
Organism: Rhinopithecus bieti (black snub-nosed monkey) (Eukaryotes > Animals > Mammals > Primates) (part 12 of 14)
Projected from a reference pathway through KEGG orthologs, so not all of it need apply to this organism.

[Further reactions]
  Paragloboside <=> III3Fuc-nLc4Cer. GDP-L-fucose + Paragloboside <=> GDP + III3Fuc-nLc4Cer (R06025, EC 2.4.1.152, 2.4.1.65, 2.4.1.-). Catalysed by 4-galactosyl-N-acetylglucosaminide 3-alpha-L-fucosyltransferase: FUT9; galactoside alpha-1,3-fucosyltransferase 4: FUT4; galactoside alpha-1,3-fucosyltransferase 5: 108526239.
  Paragloboside <=> IV4Gala-nLc4-Cer. UDP-D-galactose + Paragloboside <=> UDP + IV4Gala-nLc4-Cer (R11375, EC 2.4.1.228). Catalysed by lactosylceramide 4-alpha-galactosyltransferase: A4GALT.
  Paragloboside <=> PX2. UDP-N-acetyl-D-galactosamine + Paragloboside <=> UDP + PX2 (R11378, EC 2.4.1.79). Catalysed by galactosylgalactosylglucosylceramide beta-D-acetylgalactosaminyltransferase: B3GALNT1.
  L-Fucose <=> L-Fucono-1,5-lactone. L-Fucose + NAD+ <=> L-Fucono-1,5-lactone + NADH + H+ (R08926, EC 1.1.1.122). Catalysed by D-threo-aldose 1-dehydrogenase: HSD17B14.
  Dolichyl diphosphate <=> Dolichyl phosphate. Dolichyl diphosphate + H2O <=> Dolichyl phosphate + Orthophosphate (R01004, EC 3.6.1.43). Catalysed by dolichyldiphosphatase: DOLPP1 (108512853).
  Peptide <=> L-Proline. Peptide + H2O <=> L-Proline + Peptide (R00135, EC 3.4.11.5). Catalysed by cytosol aminopeptidase: LAP3.
  Pyridoxal <=> Pyridoxal phosphate. Pyridoxal phosphate + H2O <=> Pyridoxal + Orthophosphate (R00173, EC 3.1.3.74). Catalysed by pyridoxal phosphate phosphatase PHOSPHO2: PHOSPHO2.
  P1,P3-Bis(5'-adenosyl) triphosphate <=> ADP. P1,P3-Bis(5'-adenosyl) triphosphate + H2O <=> ADP + AMP (R00187, EC 3.6.1.29). Catalysed by bis(5'-adenosyl)-triphosphatase: FHIT (108543621); ectonucleotide pyrophosphatase/phosphodiesterase family member 4: ENPP4 (108533431).
  4-Hydroxy-2-oxoglutarate <=> Glyoxylate. 4-Hydroxy-2-oxoglutarate <=> Pyruvate + Glyoxylate (R00470, EC 4.1.3.16). Catalysed by 4-hydroxy-2-oxoglutarate aldolase: HOGA1.
  L-Asparagine <=> L-Aspartate. L-Asparagine + H2O <=> L-Aspartate + Ammonia (R00485, EC 3.5.1.1). Catalysed by L-asparaginase / beta-aspartyl-peptidase: ASRGL1 (108533591).
  L-Asparagine <=> L-Aspartate. ATP + L-Aspartate + L-Glutamine + H2O <=> AMP + Diphosphate + L-Asparagine + L-Glutamate (R00578, EC 6.3.5.4). Catalysed by asparagine synthase (glutamine-hydrolysing): ASNS (108513532).
  ITP <=> IDP. ITP + H2O <=> IDP + Orthophosphate (R00719, EC 3.6.1.5). Catalysed by apyrase: ENTPD3, ENTPD8, ENTPD1.
  IDP <=> IMP. IDP + H2O <=> IMP + Orthophosphate (R00961, EC 3.6.1.5, 3.6.1.6, 3.6.1.64). Catalysed by apyrase: ENTPD3, ENTPD8, ENTPD1; ectonucleoside triphosphate diphosphohydrolase 5/6: ENTPD6, ENTPD5; soluble calcium-activated nucleotidase 1: CANT1; ectonucleoside triphosphate diphosphohydrolase 4: ENTPD4; U8 snoRNA-decapping enzyme: NUDT16 (108522243).
  ITP <=> IMP. ITP + H2O <=> IMP + Diphosphate (R00720, EC 3.6.1.66). Catalysed by XTP/dITP diphosphohydrolase: ITPA.
  ITP <=> IDP. ATP + IDP <=> ADP + ITP (R00722, EC 2.7.4.6). Catalysed by nucleoside-diphosphate kinase: 108516462, NME1, NME6, NME3, NME4, 108522596, NME7, 108531926; adenylate/nucleoside-diphosphate kinase: AK9.
  Ethanol <=> Acetaldehyde. Ethanol + NADP+ <=> Acetaldehyde + NADPH + H+ (R00746, EC 1.1.1.2). Catalysed by alcohol dehydrogenase (NADP+): 108520216, AKR1A1.
  Ethanol <=> Acetaldehyde. Ethanol + NAD+ <=> Acetaldehyde + NADH + H+ (R00754, EC 1.1.1.1). Catalysed by S-(hydroxymethyl)glutathione dehydrogenase / alcohol dehydrogenase: ADH5; alcohol dehydrogenase 1/7: ADH1C, ADH7, 108523706, 108543862; alcohol dehydrogenase 6: ADH6; alcohol dehydrogenase 4: ADH4.
  D-Sorbitol <=> D-Fructose. D-Sorbitol + NAD+ <=> D-Fructose + NADH + H+ (R00875, EC 1.1.1.14). Catalysed by L-iditol 2-dehydrogenase: SORD.
  beta-Alanyl-L-arginine <=> beta-Alanine. ATP + L-Arginine + beta-Alanine <=> ADP + Orthophosphate + beta-Alanyl-L-arginine (R00912, EC 6.3.2.11). Catalysed by carnosine synthase: CARNS1.
  P1,P4-Bis(5'-uridyl) tetraphosphate <=> UTP. P1,P4-Bis(5'-uridyl) tetraphosphate + H2O <=> UTP + UMP (R00969, EC 3.6.1.17). Catalysed by bis(5'-nucleosidyl)-tetraphosphatase: NUDT2.
  Dolichyl phosphate D-mannose <=> GDP-mannose + Dolichyl phosphate. GDP-mannose + Dolichyl phosphate <=> GDP + Dolichyl phosphate D-mannose (R01009, EC 2.4.1.83). Catalysed by dolichol-phosphate mannosyltransferase: DPM1 (108539448); dolichol phosphate-mannose biosynthesis regulatory protein: DPM2; dolichol-phosphate mannosyltransferase subunit 3: DPM3 (108525361).
  D-Ribose <=> D-Ribose 5-phosphate. ATP + D-Ribose <=> ADP + D-Ribose 5-phosphate (R01051, EC 2.7.1.15). Catalysed by ribokinase: RBKS (108532736).
  ADP-ribose <=> D-Ribose 5-phosphate. ADP-ribose + H2O <=> AMP + D-Ribose 5-phosphate (R01054, EC 3.6.1.13, 3.6.1.53). Catalysed by manganese-dependent ADP-ribose/CDP-alcohol diphosphatase: ADPRM (108520319); ADP-ribose diphosphatase / 8-oxo-dGDP phosphatase / ADP-D-ribose pyrophosphorylase: NUDT5 (108538530); ADP-ribose diphosphatase: NUDT9 (108526199).
  Histamine <=> L-Histidine. L-Histidine <=> Histamine + CO2 (R01167, EC 4.1.1.22). Catalysed by histidine decarboxylase: HDC (108544824).
  P1,P4-Bis(5'-guanosyl) tetraphosphate <=> GTP. P1,P4-Bis(5'-guanosyl) tetraphosphate + H2O <=> GTP + GMP (R01232, EC 3.6.1.17). Catalysed by bis(5'-nucleosidyl)-tetraphosphatase: NUDT2.
  2-Oxosuccinamate <=> Oxaloacetate. 2-Oxosuccinamate + H2O <=> Oxaloacetate + Ammonia (R00348, EC 3.5.1.3). Catalysed by omega-amidase: 108516240, NIT2.
  Acyl-[acyl-carrier protein] <=> trans-2,3-Dehydroacyl-[acyl-carrier protein]. Acyl-[acyl-carrier protein] + NADP+ <=> trans-2,3-Dehydroacyl-[acyl-carrier protein] + NADPH + H+ (R01404, EC 1.3.1.-). Catalysed by fatty acid synthase, animal type: 108525064, FASN; mitochondrial enoyl-[acyl-carrier protein] reductase / trans-2-enoyl-CoA reductase: MECR.
  D-Xylose <=> D-Xylonolactone. D-Xylose + NADP+ <=> D-Xylonolactone + NADPH + H+ (R01430, EC 1.1.1.179). Catalysed by dihydrodiol dehydrogenase / D-xylose 1-dehydrogenase (NADP): DHDH (108523635).
  D-Xylose <=> Xylitol. Xylitol + NADP+ <=> D-Xylose + NADPH + H+ (R01431, EC 1.1.1.21). Catalysed by aldehyde reductase: AKR1B1, AKR1B10.
  Cob(I)alamin <=> Cobamide coenzyme. ATP + Cob(I)alamin <=> Triphosphate + Cobamide coenzyme (R01492, EC 2.5.1.17). Catalysed by cob(I)alamin adenosyltransferase: MMAB.
  Deoxycytidine <=> dCMP. dCMP + H2O <=> Deoxycytidine + Orthophosphate (R01664, EC 3.1.3.5, 3.1.3.89). Catalysed by 5'-nucleotidase: NT5C2, NT5C1A, NT5C1B, NT5C, NT5DC4; 5'-deoxynucleotidase: HDDC2; 5'-nucleotidase: NT5E.
  Deoxycytidine <=> dCMP. ATP + Deoxycytidine <=> ADP + dCMP (R01666, EC 2.7.1.74). Catalysed by deoxycitidine/deoxyadenosine/deoxyguanosine kinase: DCK.
  Butanoic acid <=> Butanoyl-CoA. ATP + Butanoic acid + CoA <=> AMP + Diphosphate + Butanoyl-CoA (R01176, EC 6.2.1.2). Catalysed by medium-chain acyl-CoA synthetase: ACSM5 (108513900), 108513927, ACSM3 (108514016); medium-chain acyl-CoA ligase / lipoate-activating enzyme: ACSM1 (108513946).
  Pyridoxal <=> 4-Pyridoxate. Pyridoxal + Oxygen + H2O <=> 4-Pyridoxate + Hydrogen peroxide (R01709, EC 1.2.3.1). Catalysed by aldehyde oxidase: 108531964, 108532268, 108532294.
  Pyridoxal <=> Pyridoxamine. Pyridoxamine + H2O + Oxygen <=> Pyridoxal + Ammonia + Hydrogen peroxide (R01710, EC 1.4.3.5). Catalysed by pyridoxamine 5'-phosphate oxidase: PNPO.
  Pyridoxal <=> Pyridoxine. Pyridoxine + Oxygen <=> Pyridoxal + Hydrogen peroxide (R01711, EC 1.4.3.5). Catalysed by pyridoxamine 5'-phosphate oxidase: PNPO.
  (R)-S-Lactoylglutathione <=> (R)-Lactate. (R)-S-Lactoylglutathione + H2O <=> Glutathione + (R)-Lactate (R01736, EC 3.1.2.6). Catalysed by hydroxyacylglutathione hydrolase: HAGH (108519390).
  D-Sorbitol <=> alpha-D-Glucose. D-Sorbitol + NADP+ <=> alpha-D-Glucose + NADPH + H+ (R01787, EC 1.1.1.21). Catalysed by aldehyde reductase: AKR1B1, AKR1B10.
  Sedoheptulose <=> Sedoheptulose 7-phosphate. ATP + Sedoheptulose <=> ADP + Sedoheptulose 7-phosphate (R01844, EC 2.7.1.14). Catalysed by sedoheptulokinase: SHPK (108523096).
  D-Glucosamine <=> D-Glucosamine 6-phosphate. ATP + D-Glucosamine <=> ADP + D-Glucosamine 6-phosphate (R01961, EC 2.7.1.1). Catalysed by hexokinase: HK1, HKDC1, HK2, HK3.
  Histamine <=> Imidazole-4-acetaldehyde. Histamine + Oxygen + H2O <=> Imidazole-4-acetaldehyde + Ammonia + Hydrogen peroxide (R02150, EC 1.4.3.22). Catalysed by diamine oxidase: AOC1.
  Imidazole-4-acetaldehyde <=> Imidazole-4-acetate. Imidazole-4-acetaldehyde + NAD+ + H2O <=> Imidazole-4-acetate + NADH + H+ (R04065, EC 1.2.1.3). Catalysed by aldehyde dehydrogenase (NAD+): ALDH2, ALDH1B1, ALDH3A2; aldehyde dehydrogenase family 9 member A1: ALDH9A1; aldehyde dehydrogenase family 7 member A1: ALDH7A1.
  N-Methylhistamine <=> Methylimidazole acetaldehyde. N-Methylhistamine + H2O + Oxygen <=> Methylimidazole acetaldehyde + Ammonia + Hydrogen peroxide (R04674, EC 1.4.3.22, 1.4.3.4). Catalysed by monoamine oxidase: 108517832, MAOB; diamine oxidase: AOC1.
  Methylimidazole acetaldehyde <=> Methylimidazoleacetic acid. Methylimidazole acetaldehyde + NAD+ + H2O <=> Methylimidazoleacetic acid + NADH + H+ (R04996, EC 1.2.1.5). Catalysed by aldehyde dehydrogenase (NAD(P)+): 108518605, ALDH3B1, ALDH3A1.
  5alpha-Pregnane-3,20-dione <=> Progesterone. 5alpha-Pregnane-3,20-dione + NADP+ <=> Progesterone + NADPH + H+ (R02208, EC 1.3.1.22). Catalysed by 3-oxo-5-alpha-steroid 4-dehydrogenase 1: SRD5A1; 3-oxo-5-alpha-steroid 4-dehydrogenase 2: SRD5A2; 3-oxo-5-alpha-steroid 4-dehydrogenase 3 / polyprenol reductase: SRD5A3.
  Prostaglandin H2 <=> Prostaglandin G2. Prostaglandin H2 + Acceptor + H2O <=> Prostaglandin G2 + Reduced acceptor (R00073, EC 1.14.99.1). Catalysed by prostaglandin-endoperoxide synthase 1: PTGS1 (108537103); prostaglandin-endoperoxide synthase 2: PTGS2 (108523178).
  Prostaglandin G2 <=> Arachidonate. Arachidonate + 2 Oxygen <=> Prostaglandin G2 (R01590, EC 1.14.99.1). Catalysed by prostaglandin-endoperoxide synthase 1: PTGS1; prostaglandin-endoperoxide synthase 2: PTGS2.
  Arachidonate <=> Phosphatidylcholine. Phosphatidylcholine + H2O <=> 1-Acyl-sn-glycero-3-phosphocholine + Arachidonate (R01317, EC 3.1.1.4). Catalysed by secretory phospholipase A2: PLA2G2D, PLA2G2E, PLA2G2A, PLA2G5, PLA2G2C, PLA2G2F, PLA2G12B, 108521039, PLA2G3, PLA2G1B, PLA2G12A; phospholipase B1, membrane-associated: PLB1; cytosolic phospholipase A2: PLA2G4F, PLA2G4A, PLA2G4C, PLA2G4D, PLA2G4E, PLA2G4B; calcium-independent phospholipase A2: PLA2G6; HRAS-like suppressor 3: 108536125, PLAAT2.
  Arachidonate <=> 12(S)-HPETE. Arachidonate + Oxygen <=> 12(S)-HPETE (R01596, EC 1.13.11.31). Catalysed by arachidonate 12-lipoxygenase: 108514294, ALOX12 (108514395).
  12(S)-HPETE <=> Hepoxilin A3 (R07039, EC 5.4.4.7). Catalysed by hydroperoxy icosatetraenoate dehydratase/isomerase: ALOXE3 (108514454).
  12(S)-HPETE <=> Hepoxilin B3 (R07040, EC 5.4.4.7). Catalysed by hydroperoxy icosatetraenoate dehydratase/isomerase: ALOXE3.
  Arachidonate <=> 12(R)-HPETE. Arachidonate + Oxygen <=> 12(R)-HPETE (R07038, EC 1.13.11.-). Catalysed by arachidonate 12-lipoxygenase (R-type): ALOX12B (108514451).
  Arachidonate <=> 14,15-EET. Arachidonate + Oxygen + NADPH + H+ <=> 14,15-EET + NADP+ + H2O (R07048, EC 1.14.14.1). Catalysed by cytochrome P450 family 2 subfamily C: 108543807, 108543808; cytochrome P450 family 2 subfamily J: CYP2J2 (108532916); cytochrome P450 family 2 subfamily C8: CYP2C8.
  14,15-EET <=> 14,15-DHET. 14,15-EET + H2O <=> 14,15-DHET (R07108, EC 3.3.2.10). Catalysed by soluble epoxide hydrolase / lipid-phosphate phosphatase: EPHX2.
  Arachidonate <=> 11,12-EET. Arachidonate + Oxygen + NADPH + H+ <=> 11,12-EET + NADP+ + H2O (R07050, EC 1.14.14.1). Catalysed by cytochrome P450 family 2 subfamily C: 108543807, 108543808; cytochrome P450 family 2 subfamily J: CYP2J2; cytochrome P450 family 2 subfamily C8: CYP2C8.
  11,12-EET <=> 11,12-DHET. 11,12-EET + H2O <=> 11,12-DHET (R07109, EC 3.3.2.10). Catalysed by soluble epoxide hydrolase / lipid-phosphate phosphatase: EPHX2.
  Arachidonate <=> 8,9-EET. Arachidonate + Oxygen + NADPH + H+ <=> 8,9-EET + NADP+ + H2O (R07051, EC 1.14.14.1). Catalysed by cytochrome P450 family 2 subfamily C: 108543807, 108543808; cytochrome P450 family 2 subfamily J: CYP2J2.
  8,9-EET <=> 8,9-DHET. 8,9-EET + H2O <=> 8,9-DHET (R07110, EC 3.3.2.10). Catalysed by soluble epoxide hydrolase / lipid-phosphate phosphatase: EPHX2.
  Arachidonate <=> 5,6-EET. Arachidonate + Oxygen + NADPH + H+ <=> 5,6-EET + NADP+ + H2O (R07052, EC 1.14.14.1). Catalysed by cytochrome P450 family 2 subfamily C: 108543807, 108543808; cytochrome P450 family 2 subfamily J: CYP2J2.
  5,6-EET <=> 5,6-DHET. 5,6-EET + H2O <=> 5,6-DHET (R07111, EC 3.3.2.10). Catalysed by soluble epoxide hydrolase / lipid-phosphate phosphatase: EPHX2.
  Arachidonate <=> 8(S)-HPETE. Arachidonate + Oxygen <=> 8(S)-HPETE (R07053, EC 1.13.11.-). Catalysed by arachidonate 15-lipoxygenase (second type) / 8-lipoxygenase (S-type): ALOX15B (108514291).
  Prostaglandin H2 <=> Prostaglandin I2 (R02267, EC 5.3.99.4). Catalysed by prostacyclin synthase: PTGIS (108539469).
  Prostaglandin D2 <=> Prostaglandin H2. Prostaglandin H2 <=> Prostaglandin D2 (R02266, EC 5.3.99.2). Catalysed by prostaglandin-H2 D-isomerase: PTGDS (108542875); prostaglandin-H2 D-isomerase / glutathione transferase: HPGDS.
  Thromboxane A2 <=> Prostaglandin H2. Prostaglandin H2 <=> Thromboxane A2 (R02268, EC 5.3.99.5). Catalysed by thromboxane-A synthase: TBXAS1 (108534817).
  Nicotinamide-beta-riboside <=> Nicotinamide. Nicotinamide-beta-riboside + Orthophosphate <=> Nicotinamide + alpha-D-Ribose 1-phosphate (R02294, EC 2.4.2.1). Catalysed by purine-nucleoside phosphorylase: PNP.
  Nicotinamide-beta-riboside <=> Nicotinamide D-ribonucleotide. Nicotinamide D-ribonucleotide + H2O <=> Nicotinamide-beta-riboside + Orthophosphate (R02323, EC 3.1.3.5). Catalysed by 5'-nucleotidase: NT5C2, NT5C1A, NT5C1B, NT5C, NT5DC4; 5'-nucleotidase: NT5E.
  Nicotinamide D-ribonucleotide <=> NAD+. NAD+ + H2O <=> AMP + Nicotinamide D-ribonucleotide (R00103, EC 3.6.1.22, 3.6.1.9). Catalysed by ectonucleotide pyrophosphatase/phosphodiesterase family member 1/3: ENPP1, ENPP3; NAD+ diphosphatase: NUDT13, NUDT12.
  Nicotinamide D-ribonucleotide <=> NAD+. ATP + Nicotinamide D-ribonucleotide <=> Diphosphate + NAD+ (R00137, EC 2.7.7.1, 2.7.7.18). Catalysed by nicotinamide mononucleotide adenylyltransferase: NMNAT2, NMNAT3, NMNAT1.
  Nicotinamide D-ribonucleotide <=> Nicotinamide. Nicotinamide D-ribonucleotide + Diphosphate <=> Nicotinamide + 5-Phospho-alpha-D-ribose 1-diphosphate (R01271, EC 2.4.2.12). Catalysed by nicotinamide phosphoribosyltransferase: NAMPT (108531301).
  Nicotinamide-beta-riboside <=> Nicotinamide D-ribonucleotide. ATP + Nicotinamide-beta-riboside <=> ADP + Nicotinamide D-ribonucleotide (R02324, EC 2.7.1.22). Catalysed by nicotinamide/nicotinate riboside kinase: NMRK2, NMRK1.
  Bilirubin <=> Bilirubin beta-diglucuronide. 2 UDP-glucuronate + Bilirubin <=> 2 UDP + Bilirubin beta-diglucuronide (R02389, EC 2.4.1.17). Catalysed by glucuronosyltransferase: 108514800, 108514801, 108520094, 108520127, 108536925, 108536928, 108536929, UGT2A3, 108540961, 108540985, 108540987.
  Bilirubin <=> Biliverdin. Bilirubin + NAD+ <=> Biliverdin + NADH + H+ (R02391, EC 1.3.1.24). Catalysed by biliverdin reductase: BLVRA (108544019); biliverdin reductase / flavin reductase: BLVRB (108539085).
  Bilirubin <=> Biliverdin. Bilirubin + NADP+ <=> Biliverdin + NADPH + H+ (R02393, EC 1.3.1.24). Catalysed by biliverdin reductase: BLVRA; biliverdin reductase / flavin reductase: BLVRB.
  Cysteamine <=> Hypotaurine. Cysteamine + Oxygen <=> Hypotaurine (R02467, EC 1.13.11.19). Catalysed by cysteamine dioxygenase: ADO (108533154).
  Deoxycytidine <=> Deoxyuridine. Deoxycytidine + H2O <=> Deoxyuridine + Ammonia (R02485, EC 3.5.4.5). Catalysed by cytidine deaminase: CDA; cytidine deaminase: CDADC1.
  Deoxyuridine <=> dUMP. ATP + Deoxyuridine <=> ADP + dUMP (R02099, EC 2.7.1.21). Catalysed by thymidine kinase: TK2, TK1.
  Deoxyuridine <=> dUMP. dUMP + H2O <=> Deoxyuridine + Orthophosphate (R02102, EC 3.1.3.5, 3.1.3.89). Catalysed by 5'-nucleotidase: NT5C2, NT5C1A, NT5C1B, NT5C, NT5DC4; 5'-deoxynucleotidase: HDDC2; 5'-nucleotidase: NT5E.
  Deoxyuridine <=> Uracil. Deoxyuridine + Orthophosphate <=> Uracil + 2-Deoxy-D-ribose 1-phosphate (R02484, EC 2.4.2.3, 2.4.2.4, 2.4.2.1). Catalysed by uridine phosphorylase: UPP1, UPP2; thymidine phosphorylase: TYMP; purine-nucleoside phosphorylase: PNP.
  (R)-Lactaldehyde <=> Methylglyoxal. (R)-Lactaldehyde + NAD+ <=> Methylglyoxal + NADH + H+ (R02527, EC 1.1.1.79). Catalysed by glyoxylate/hydroxypyruvate reductase: GRHPR.
  (R)-S-Lactoylglutathione <=> Methylglyoxal. (R)-S-Lactoylglutathione <=> Glutathione + Methylglyoxal (R02530, EC 4.4.1.5). Catalysed by lactoylglutathione lyase: GLO1 (108528360).
  Prostaglandin F2alpha <=> Prostaglandin E2. Prostaglandin F2alpha + NADP+ <=> Prostaglandin E2 + NADPH + H+ (R02581, EC 1.1.1.184, 1.1.1.189). Catalysed by carbonyl reductase 1: CBR1; carbonyl reductase 3: CBR3 (108536877).
  Prostaglandin E2 <=> Prostaglandin H2. Prostaglandin H2 <=> Prostaglandin E2 (R02265, EC 5.3.99.3). Catalysed by microsomal prostaglandin-E synthase 2: PTGES2 (108512807); microsomal prostaglandin-E synthase 1: PTGES (108512852); cytosolic prostaglandin-E synthase: PTGES3 (108516043).
  N-Trimethyl-2-aminoethylphosphonate <=> CMP-N-trimethyl-2-aminoethylphosphonate. CTP + N-Trimethyl-2-aminoethylphosphonate <=> Diphosphate + CMP-N-trimethyl-2-aminoethylphosphonate (R02590, EC 2.7.7.15). Catalysed by choline-phosphate cytidylyltransferase: PCYT1B, PCYT1A.
  CMP-N-trimethyl-2-aminoethylphosphonate <=> Diacylglyceryl-N-trimethyl-2-aminoethylphosphonate. CMP-N-trimethyl-2-aminoethylphosphonate + 1,2-Diacyl-sn-glycerol <=> CMP + Diacylglyceryl-N-trimethyl-2-aminoethylphosphonate (R04922, EC 2.7.8.2). Catalysed by diacylglycerol cholinephosphotransferase: CHPT1; choline/ethanolamine phosphotransferase: CEPT1.
  beta-D-Fructose 2,6-bisphosphate <=> beta-D-Fructose 6-phosphate. beta-D-Fructose 2,6-bisphosphate + H2O <=> beta-D-Fructose 6-phosphate + Orthophosphate (R02731, EC 3.1.3.46). Catalysed by 6-phosphofructo-2-kinase / fructose-2,6-biphosphatase 3: PFKFB3 (108529910); fructose-2,6-bisphosphatase: TIGAR (108536497).
  beta-D-Fructose 6-phosphate <=> alpha-D-Glucose 6-phosphate. alpha-D-Glucose 6-phosphate <=> beta-D-Fructose 6-phosphate (R02740, EC 5.3.1.9). Catalysed by glucose-6-phosphate isomerase: GPI.
  2-Deoxy-D-ribose 1-phosphate <=> 2-Deoxy-D-ribose 5-phosphate (R02749, EC 5.4.2.7). Catalysed by phosphoglucomutase / phosphopentomutase: PGM2.
  2-Deoxy-D-ribose 5-phosphate <=> D-Glyceraldehyde 3-phosphate. 2-Deoxy-D-ribose 5-phosphate <=> D-Glyceraldehyde 3-phosphate + Acetaldehyde (R01066, EC 4.1.2.4). Catalysed by deoxyribose-phosphate aldolase: DERA (108530734).
  2-Deoxy-D-ribose 5-phosphate <=> Deoxyribose. 2-Deoxy-D-ribose 5-phosphate + ADP <=> Deoxyribose + ATP (R02750, EC 2.7.1.15). Catalysed by ribokinase: RBKS.
  3-Oxoacyl-[acyl-carrier protein] <=> (3R)-3-Hydroxyacyl-[acyl-carrier protein]. (3R)-3-Hydroxyacyl-[acyl-carrier protein] + NADP+ <=> 3-Oxoacyl-[acyl-carrier protein] + NADPH + H+ (R02767, EC 1.1.1.-). Catalysed by carbonyl reductase 4 / 3-oxoacyl-[acyl-carrier protein] reductase beta subunit: CBR4.
  (3R)-3-Hydroxyacyl-[acyl-carrier protein] <=> trans-2,3-Dehydroacyl-[acyl-carrier protein]. (3R)-3-Hydroxyacyl-[acyl-carrier protein] <=> trans-2,3-Dehydroacyl-[acyl-carrier protein] + H2O (R10208, EC 4.2.1.-). Catalysed by 3-hydroxyacyl-thioester dehydratase, animal type: RPP14.
  P1,P4-Bis(5'-xanthosyl) tetraphosphate <=> XTP. P1,P4-Bis(5'-xanthosyl) tetraphosphate + H2O <=> XTP + Xanthosine 5'-phosphate (R02805, EC 3.6.1.17). Catalysed by bis(5'-nucleosidyl)-tetraphosphatase: NUDT2.
  XTP <=> Xanthosine 5'-phosphate. XTP + H2O <=> Xanthosine 5'-phosphate + Diphosphate (R02720, EC 3.6.1.66). Catalysed by XTP/dITP diphosphohydrolase: ITPA.
  21-Deoxycortisol <=> Cortisol. 21-Deoxycortisol + [Reduced NADPH---hemoprotein reductase] + Oxygen <=> Cortisol + [Oxidized NADPH---hemoprotein reductase] + H2O (R02838, EC 1.14.14.16). Catalysed by steroid 21-monooxygenase: CYP21A2.
  5-Hydroxyindoleacetaldehyde <=> Serotonin. Serotonin + H2O + Oxygen <=> 5-Hydroxyindoleacetaldehyde + Ammonia + Hydrogen peroxide (R02908, EC 1.4.3.4). Catalysed by monoamine oxidase: 108517832, MAOB.
  Pantetheine <=> Pantetheine 4'-phosphate. ATP + Pantetheine <=> ADP + Pantetheine 4'-phosphate (R02971, EC 2.7.1.33). Catalysed by type II pantothenate kinase: PANK3, PANK2, PANK1.
  Pantetheine <=> Pantothenate. Pantetheine + H2O <=> Pantothenate + Cysteamine (R02973, EC 3.5.1.92). Catalysed by pantetheine hydrolase: VNN1 (108534302), 108534304, 108534340.
  Leukotriene B4 <=> Leukotriene A4. Leukotriene A4 + H2O <=> Leukotriene B4 (R03057, EC 3.3.2.6). Catalysed by leukotriene-A4 hydrolase: LTA4H (108521782).
  Leukotriene A4 <=> 5(S)-HPETE. 5(S)-HPETE <=> Leukotriene A4 + H2O (R03058, EC 1.13.11.34). Catalysed by arachidonate 5-lipoxygenase: ALOX5 (108522174).
  5(S)-HPETE <=> Arachidonate. Arachidonate + Oxygen <=> 5(S)-HPETE (R01595, EC 1.13.11.34). Catalysed by arachidonate 5-lipoxygenase: ALOX5.
  5(S)-HPETE <=> 5(S)-HETE. 2 Glutathione + 5(S)-HPETE <=> Glutathione disulfide + 5(S)-HETE + H2O (R07034, EC 1.11.1.12). Catalysed by phospholipid-hydroperoxide glutathione peroxidase: GPX4.
  Leukotriene C4 <=> Leukotriene A4. Leukotriene A4 + Glutathione <=> Leukotriene C4 (R03059, EC 4.4.1.20). Catalysed by leukotriene-C4 synthase: LTC4S (108523369).
  3-Mercaptolactate <=> Mercaptopyruvate. 3-Mercaptolactate + NAD+ <=> Mercaptopyruvate + NADH + H+ (R03104, EC 1.1.1.27). Catalysed by L-lactate dehydrogenase: 108513208, LDHA, LDHC, LDHAL6A, 108522266, 108522894, 108523802, 108532757, 108533895, 108534028, LDHB, LDHAL6B.
  N-Formyl-L-aspartate <=> L-Aspartate. N-Formyl-L-aspartate + H2O <=> Formate + L-Aspartate (R00526, EC 3.5.1.15). Catalysed by aspartoacylase: ASPA.
  4-Trimethylammoniobutanal <=> 4-Trimethylammoniobutanoate. 4-Trimethylammoniobutanal + NAD+ + H2O <=> 4-Trimethylammoniobutanoate + NADH + H+ (R03283, EC 1.2.1.3, 1.2.1.47). Catalysed by aldehyde dehydrogenase (NAD+): ALDH2, ALDH1B1, ALDH3A2; aldehyde dehydrogenase family 9 member A1: ALDH9A1; aldehyde dehydrogenase family 7 member A1: ALDH7A1.
  4-Trimethylammoniobutanoate <=> Carnitine. 4-Trimethylammoniobutanoate + 2-Oxoglutarate + Oxygen <=> Carnitine + Succinate + CO2 (R02397, EC 1.14.11.1). Catalysed by gamma-butyrobetaine dioxygenase: BBOX1 (108523305).
  D-myo-Inositol 1,3-bisphosphate <=> Inositol 1-phosphate. D-myo-Inositol 1,3-bisphosphate + H2O <=> Inositol 1-phosphate + Orthophosphate (R03330, EC 3.1.3.64). Catalysed by myotubularin: MTM1.
  Protein lysine <=> Procollagen 5-hydroxy-L-lysine. Protein lysine + 2-Oxoglutarate + Oxygen <=> Procollagen 5-hydroxy-L-lysine + Succinate + CO2 (R03376, EC 1.14.11.4). Catalysed by procollagen-lysine,2-oxoglutarate 5-dioxygenase 1: PLOD1 (108539328); procollagen-lysine,2-oxoglutarate 5-dioxygenase 2: PLOD2 (108540316); lysyl hydroxylase/galactosyltransferase/glucosyltransferase: PLOD3 (108518931).
  Procollagen 5-hydroxy-L-lysine <=> 5-(D-Galactosyloxy)-L-lysine-procollagen. UDP-alpha-D-galactose + Procollagen 5-hydroxy-L-lysine <=> UDP + 5-(D-Galactosyloxy)-L-lysine-procollagen (R03380, EC 2.4.1.50). Catalysed by collagen beta-1,O-galactosyltransferase: COLGALT2 (108512743), COLGALT1 (108534234); lysyl hydroxylase/galactosyltransferase/glucosyltransferase: PLOD3.
  L-Hydroxylysine <=> 5-Phosphooxy-L-lysine. GTP + L-Hydroxylysine <=> GDP + 5-Phosphooxy-L-lysine (R03378, EC 2.7.1.81). Catalysed by hydroxylysine kinase: HYKK (108537974).
  5-Phosphooxy-L-lysine <=> L-2-Aminoadipate 6-semialdehyde. 5-Phosphooxy-L-lysine + H2O <=> L-2-Aminoadipate 6-semialdehyde + Ammonia + Orthophosphate (R10270, EC 4.2.3.134). Catalysed by 5-phosphonooxy-L-lysine phospho-lyase: PHYKPL (108544791).
  1-(1-Alkenyl)-sn-glycero-3-phosphoethanolamine <=> sn-Glycero-3-phosphoethanolamine. 1-(1-Alkenyl)-sn-glycero-3-phosphoethanolamine + H2O <=> Aldehyde + sn-Glycero-3-phosphoethanolamine (R03415, EC 3.3.2.2). Catalysed by alkenylglycerophosphocholine hydrolase: TMEM86A (108519283), TMEM86B (108542528).
  N6,N6,N6-Trimethyl-L-lysine <=> (3S)-3-Hydroxy-N6,N6,N6-trimethyl-L-lysine. N6,N6,N6-Trimethyl-L-lysine + 2-Oxoglutarate + Oxygen <=> (3S)-3-Hydroxy-N6,N6,N6-trimethyl-L-lysine + Succinate + CO2 (R03451, EC 1.14.11.8). Catalysed by trimethyllysine dioxygenase: TMLHE (108521721).
  1D-myo-Inositol 3,4,5,6-tetrakisphosphate <=> 1D-myo-Inositol 1,3,4,5,6-pentakisphosphate. ATP + 1D-myo-Inositol 3,4,5,6-tetrakisphosphate <=> ADP + 1D-myo-Inositol 1,3,4,5,6-pentakisphosphate (R03479, EC 2.7.1.134). Catalysed by inositol-1,3,4-trisphosphate 5/6-kinase / inositol-tetrakisphosphate 1-kinase: ITPK1.
  Phylloquinone <=> Vitamin K1 epoxide. Phylloquinone + Oxidized dithiothreitol + H2O <=> Vitamin K1 epoxide + Dithiothreitol (R03511, EC 1.17.4.4). Catalysed by vitamin-K-epoxide reductase (warfarin-sensitive): VKORC1 (108529701).
  Vitamin K1 epoxide <=> Phylloquinol. Gla protein + Vitamin K1 epoxide + H2O <=> Gla protein precursor + Phylloquinol + CO2 + Oxygen (R05144, EC 4.1.1.90). Catalysed by vitamin K-dependent gamma-carboxylase: GGCX (108518115).
  2-Hydroxyglutarate <=> 2-Oxoglutarate. 2-Hydroxyglutarate + FAD <=> 2-Oxoglutarate + FADH2 (R03534, EC 1.1.99.2). Catalysed by 2-hydroxyglutarate dehydrogenase: L2HGDH (108513673).
  Carbamate <=> Carbamoyl phosphate. ATP + Carbamate <=> ADP + Carbamoyl phosphate (R01395, EC 6.3.5.5). Catalysed by carbamoyl-phosphate synthase / aspartate carbamoyltransferase / dihydroorotase: CAD.
  L-Selenocysteine <=> L-Alanine + Hydrogen selenide. L-Selenocysteine + Reduced acceptor <=> Hydrogen selenide + L-Alanine + Acceptor (R03599, EC 4.4.1.16). Catalysed by selenocysteine lyase: SCLY (108531916).
  Hydrogen selenide <=> Selenophosphoric acid. ATP + Hydrogen selenide + H2O <=> AMP + Selenophosphoric acid + Orthophosphate (R03595, EC 2.7.9.3). Catalysed by selenide, water dikinase: SEPHS1 (108531273), SEPHS2 (108535404).
  Selenophosphoric acid <=> L-Selenocysteinyl-tRNA(Sec). O-Phosphoseryl-tRNA(Sec) + Selenophosphoric acid + H2O <=> L-Selenocysteinyl-tRNA(Sec) + 2 Orthophosphate (R08224, EC 2.9.1.2). Catalysed by O-phospho-L-seryl-tRNASec:L-selenocysteinyl-tRNA synthase: SEPSECS (108526004).
  (9Z,11E)-(13S)-13-Hydroperoxyoctadeca-9,11-dienoic acid <=> Linoleate. Linoleate + Oxygen <=> (9Z,11E)-(13S)-13-Hydroperoxyoctadeca-9,11-dienoic acid (R03626, EC 1.13.11.33). Catalysed by arachidonate 15-lipoxygenase: ALOX15 (108520722).
  Linoleate <=> Phosphatidylcholine. Phosphatidylcholine + H2O <=> 1-Acyl-sn-glycero-3-phosphocholine + Linoleate (R07064, EC 3.1.1.4). Catalysed by secretory phospholipase A2: PLA2G2D, PLA2G2E, PLA2G2A, PLA2G5, PLA2G2C, PLA2G2F, PLA2G12B, 108521039, PLA2G3, PLA2G1B, PLA2G12A; phospholipase B1, membrane-associated: PLB1; cytosolic phospholipase A2: PLA2G4F, PLA2G4A, PLA2G4C, PLA2G4D, PLA2G4E, PLA2G4B; calcium-independent phospholipase A2: PLA2G6; HRAS-like suppressor 3: 108536125, PLAAT2.
  Glutaminyl-tRNA <=> L-Glutamine. ATP + L-Glutamine + tRNA(Gln) <=> AMP + Diphosphate + Glutaminyl-tRNA (R03652, EC 6.1.1.18). Catalysed by glutaminyl-tRNA synthetase: QARS1 (108527004).
  L-Dopachrome <=> 5,6-Dihydroxyindole-2-carboxylate (R03673, EC 5.3.3.12). Catalysed by dopachrome tautomerase: DCT (108519938).
  5,6-Dihydroxyindole-2-carboxylate <=> 5,6-Indolequinone-2-carboxylic acid. 2 5,6-Dihydroxyindole-2-carboxylate + Oxygen <=> 2 5,6-Indolequinone-2-carboxylic acid + 2 H2O (R08965, EC 1.14.18.-). Catalysed by tyrosinase-related protein 1: TYRP1 (108526440).
  5,6-Dihydroxyindole <=> Indole-5,6-quinone. 2 5,6-Dihydroxyindole + Oxygen <=> 2 Indole-5,6-quinone + 2 H2O (R04884, EC 1.14.18.1). Catalysed by tyrosinase: TYR.
  2-Dehydro-3-deoxy-L-fuconate <=> L-Fuconate. L-Fuconate <=> 2-Dehydro-3-deoxy-L-fuconate + H2O (R03688, EC 4.2.1.68). Catalysed by L-fuconate dehydratase: ENOSF1 (108530572).
  Aminoacetone <=> Methylglyoxal. Aminoacetone + H2O + Oxygen <=> Methylglyoxal + Ammonia + Hydrogen peroxide (R02529, EC 1.4.3.21, 1.4.3.4). Catalysed by monoamine oxidase: 108517832, MAOB; primary-amine oxidase: AOC2, 108526778.
  Linoleoyl-CoA <=> gamma-Linolenoyl-CoA. Linoleoyl-CoA + 2 Ferrocytochrome b5 + Oxygen + 2 H+ <=> gamma-Linolenoyl-CoA + 2 Ferricytochrome b5 + 2 H2O (R03814, EC 1.14.19.3). Catalysed by acyl-CoA 6-desaturase (Delta-6 desaturase): FADS2 (108533600).
  Phylloquinone <=> Phylloquinol. Phylloquinone + NADH + H+ <=> Phylloquinol + NAD+ (R03816, EC 1.6.5.2). Catalysed by NAD(P)H dehydrogenase (quinone): NQO1.
  Tryparedoxin <=> Tryparedoxin disulfide. 2'-Deoxyribonucleoside diphosphate + Tryparedoxin disulfide + H2O <=> Ribonucleoside diphosphate + Tryparedoxin (R08363, EC 1.17.4.1). Catalysed by ribonucleoside-diphosphate reductase subunit M1: RRM1; ribonucleoside-diphosphate reductase subunit M2: RRM2, RRM2B.

The pathway described above: Metabolic pathways - Rhinopithecus bieti (black snub-nosed monkey)
KEGG pathway rbb01100
